phosphatidylinositol biosynthesis I (bacteria) in an organism or community that the file does not name
Subsystem of PJ (cumbof/muODE), a genome-scale metabolic model of an organism or community that the file does not name. It holds 4 reactions and 1 gene.

1. 1D-myo-inositol-3-phosphate lyase (isomerizing) (rxn05072_c0), EC 5.5.1.4
   D-glucose-6-phosphate ⇌ Inositol 3-phosphate  (cytosol)
   Genes: CP102285_1_697

2. 1D-myo-inositol-3-phosphate lyase (isomerizing) (rxn15668_c0), EC 5.5.1.4
   6-O-phosphonato-alpha-D-glucopyranose ⇌ Inositol 3-phosphate  (cytosol)
   Genes: CP102285_1_697

3. 1D-myo-inositol-3-phosphate lyase (isomerizing) (rxn15669_c0), EC 5.5.1.4
   beta-D-Glucose 6-phosphate ⇌ Inositol 3-phosphate  (cytosol)
   Genes: CP102285_1_697

4. myo-Inositol Synthesis (rxn33927_c0), EC 5.5.1.4
   H2O + D-glucose-6-phosphate → Phosphate + L-Inositol  (cytosol)
   Genes: CP102285_1_697